Murein Biosynthesis in Achromobacter xylosoxidans
Subsystem of Achromobacter xylosoxidans GCA_001275865.1 (cristalzucsd/Achromobacter_xylosoxidans), a genome-scale metabolic model of Achromobacter xylosoxidans. It holds 14 reactions and 12 genes.
The model file names no subsystems; reactions are grouped by the subsystem or pathway that their identifiers have in BiGG, VMH, KEGG or MetaCyc, so a group may be only a fragment of its pathway.

1. Murein polymerizing transglycosylase
   2 Undecaprenyl-diphospho-N-acetylmuramoyl-(N-acetylglucosamine)-L-ala-D-glu-meso-2,6-diaminopimeloyl-D-ala-D-ala [cytoplasm] → 2 H+ [cytoplasm] + Two linked disacharide pentapeptide murein units (uncrosslinked, middle of chain) [periplasm] + 2 Undecaprenyl diphosphate [cytoplasm]
   Genes: (G_KOQ48528__46__1 and G_KOQ42685__46__1) or (G_KOQ45162__46__1 and G_KOQ48528__46__1) or (G_KOQ42311__46__1 and G_KOQ48528__46__1) or (G_KOQ49523__46__1 and G_KOQ48528__46__1)
   MetaNetX MNXR143249

2. Murein polymerizing transglycosylase 2 (three linked units)
   Two linked disacharide pentapeptide murein units (uncrosslinked, middle of chain) [periplasm] + Undecaprenyl-diphospho-N-acetylmuramoyl-(N-acetylglucosamine)-L-ala-D-glu-meso-2,6-diaminopimeloyl-D-ala-D-ala [cytoplasm] → H+ [cytoplasm] + Undecaprenyl diphosphate [cytoplasm] + Three linked disacharide pentapeptide murein units (uncrosslinked, middle of chain) [periplasm]
   Genes: (G_KOQ48528__46__1 and G_KOQ42685__46__1) or (G_KOQ45162__46__1 and G_KOQ48528__46__1) or (G_KOQ42311__46__1 and G_KOQ48528__46__1) or (G_KOQ49523__46__1 and G_KOQ48528__46__1)
   MetaNetX MNXR143250

3. Murein crosslinking transpeptidase 1A:(A2pm->D-ala) (periplasm)
   Three linked disacharide pentapeptide murein units (uncrosslinked, middle of chain) → Three disacharide linked murein units (pentapeptide crosslinked tetrapeptide (A2pm->D-ala) tetrapeptide corsslinked tetrapeptide (A2pm->D-ala)) (middle of chain) + 2 D-Alanine  (periplasm)
   Genes: (G_KOQ51946__46__1 and G_KOQ48524__46__1 and G_KOQ45162__46__1) or (G_KOQ51946__46__1 and G_KOQ48524__46__1 and G_KOQ49523__46__1)
   MetaNetX MNXR143205

4. Murein D,D-carboxypeptidase (murein5px4px4p) (periplasm), EC 3.4.16.4
   H2O + Three disacharide linked murein units (pentapeptide crosslinked tetrapeptide (A2pm->D-ala) tetrapeptide corsslinked tetrapeptide (A2pm->D-ala)) (middle of chain) → D-Alanine + Three disacharide linked murein units (tetrapeptide crosslinked tetrapeptide (A2pm->D-ala) & tetrapeptide corsslinked tetrapeptide (A2pm->D-ala)) (middle of chain)  (periplasm)
   Genes: G_KOQ50378__46__1 or G_KOQ44936__46__1 or G_KOQ44936__46__1 or G_KOQ51946__46__1 or G_KOQ48780__46__1
   MetaNetX MNXR143207

5. Murein D,D-carboxypeptidase (murein5p5p) (periplasm), EC 3.4.16.4
   Two linked disacharide pentapeptide murein units (uncrosslinked, middle of chain) + H2O → Two linked disacharide pentapeptide and tetrapeptide murein units (uncrosslinked, middle of chain) + D-Alanine  (periplasm)
   Genes: G_KOQ50378__46__1 or G_KOQ44936__46__1 or G_KOQ44936__46__1 or G_KOQ51946__46__1 or G_KOQ48780__46__1
   MetaNetX MNXR101431

6. Murein D,D-carboxypeptidase (murein5p4p) (periplasm), EC 3.4.16.4
   H2O + Two linked disacharide pentapeptide and tetrapeptide murein units (uncrosslinked, middle of chain) → Two linked disacharide tetrapeptide murein units (uncrosslinked, middle of chain) + D-Alanine  (periplasm)
   Genes: G_KOQ50378__46__1 or G_KOQ44936__46__1 or G_KOQ44936__46__1 or G_KOQ51946__46__1 or G_KOQ48780__46__1
   MetaNetX MNXR143208

7. Murein L,D-carboxypeptidase (murein4p4p) (periplasm), EC 3.4.17.13
   H2O + Two linked disacharide tetrapeptide murein units (uncrosslinked, middle of chain) → D-Alanine + Two linked disacharide tetrapeptide and tripeptide murein units (uncrosslinked, middle of chain)  (periplasm)
   Genes: G_KOQ36872__46__1 or G_KOQ44763__46__1
   MetaNetX MNXR143238

8. Murein L,D-carboxypeptidase (murein4p3p) (periplasm), EC 3.4.17.13
   H2O + Two linked disacharide tetrapeptide and tripeptide murein units (uncrosslinked, middle of chain) → Two linked disacharide tripeptide murein units (uncrosslinked, middle of chain) + D-Alanine  (periplasm)
   Genes: G_KOQ36872__46__1 or G_KOQ44763__46__1
   MetaNetX MNXR143240

9. Murein L,D-carboxypeptidase (murein5p5p) (periplasm), EC 3.4.17.13
   Two linked disacharide pentapeptide murein units (uncrosslinked, middle of chain) + H2O → D-Alanyl-D-alanine + Two linked disacharide pentapeptide and tripeptide murein units (uncrosslinked, middle of chain)  (periplasm)
   Genes: G_KOQ36872__46__1 or G_KOQ44763__46__1
   MetaNetX MNXR143239

10. Murein D,D-carboxypeptidase (murein5p3p) (periplasm), EC 3.4.16.4
   H2O + Two linked disacharide pentapeptide and tripeptide murein units (uncrosslinked, middle of chain) → D-Alanine + Two linked disacharide tetrapeptide and tripeptide murein units (uncrosslinked, middle of chain)  (periplasm)
   Genes: G_KOQ50378__46__1 or G_KOQ44936__46__1 or G_KOQ44936__46__1 or G_KOQ51946__46__1 or G_KOQ48780__46__1
   MetaNetX MNXR143209

11. Murein crosslinking transpeptidase 1A:(A2pm->D-ala) (periplasm)
   Two linked disacharide pentapeptide murein units (uncrosslinked, middle of chain) → Two disacharide linked murein units, pentapeptide crosslinked tetrapeptide (A2pm->D-ala) (middle of chain) + D-Alanine  (periplasm)
   Genes: (G_KOQ51946__46__1 and G_KOQ48524__46__1 and G_KOQ45162__46__1) or (G_KOQ51946__46__1 and G_KOQ48524__46__1 and G_KOQ49523__46__1)
   MetaNetX MNXR101426

12. Murein D,D-carboxypeptidase (murein5px4p) (periplasm), EC 3.4.16.4
   H2O + Two disacharide linked murein units, pentapeptide crosslinked tetrapeptide (A2pm->D-ala) (middle of chain) → Two disacharide linked murein units, tetrapeptide corsslinked tetrapeptide (A2pm->D-ala) (middle of chain) + D-Alanine  (periplasm)
   Genes: G_KOQ50378__46__1 or G_KOQ48780__46__1 or G_KOQ44936__46__1 or G_KOQ50378__46__1 or G_KOQ48780__46__1 or G_KOQ50378__46__1 or G_KOQ48780__46__1
   MetaNetX MNXR143206

13. Murein L,D-carboxypeptidase (murein5px4p) (periplasm), EC 3.4.17.13
   H2O + Two disacharide linked murein units, pentapeptide crosslinked tetrapeptide (A2pm->D-ala) (middle of chain) → Two disacharide linked murein units, tripeptide crosslinked tetrapeptide (A2pm->D-ala) (middle of chain) + D-Alanyl-D-alanine  (periplasm)
   Genes: G_KOQ36872__46__1 or G_KOQ44763__46__1
   MetaNetX MNXR143237

14. Murein L,D-carboxypeptidase (murein5px3p) (periplasm), EC 3.4.17.13
   H2O + Two disacharide linked murein units, pentapeptide corsslinked tripeptide (A2pm->A2pm) (middle of chain) → D-Alanyl-D-alanine + Two disacharide linked murein units, tripeptide crosslinked tripeptide (A2pm->A2pm) (middle of chain)  (periplasm)
   Genes: G_KOQ36872__46__1 or G_KOQ44763__46__1
   MetaNetX MNXR143241

Genes: G_KOQ50378__46__1, G_KOQ48780__46__1, G_KOQ44936__46__1, G_KOQ48528__46__1, G_KOQ42685__46__1, G_KOQ45162__46__1, G_KOQ42311__46__1, G_KOQ49523__46__1, G_KOQ51946__46__1, G_KOQ36872__46__1, G_KOQ44763__46__1, G_KOQ48524__46__1